Peptidoglycan biosynthesis in Intestinibacter bartlettii
Subsystem of Clostridium_bartlettii (ChildrenGutMicrobialGEMs), a genome-scale metabolic model of Intestinibacter bartlettii. It holds 6 reactions.

1. Undecaprenyl-diphosphate phosphohydrolase, EC 3.6.1.27
   H2O + Bactoprenyl diphosphate => H+ + Phosphate + Undecaprenylphosphate  (cyrosol)

2. UDPMurAc(oyl-L-Ala-D-gamma-Glu-L-Lys-D-Ala-D-Ala):undecaprenyl-, EC 2.7.8.13
   Undecaprenylphosphate + UDP-N-acetylmuramoyl-L-alanyl-D-glutamyl-6-carboxy-L-lysyl-D-alanyl- D-alanine <=> UMP + Undecaprenyl-diphospho-N-acetylmuramoyl-L-alanyl-D-glutamyl-meso-2-6-diaminopimeloyl-D-alanyl-D-alanine  (cyrosol)

3. UDPMurAc(oyl-L-Ala-D-gamma-Glu-L-Lys-D-Ala-D-Ala):undecaprenyl-, EC 2.7.8.13
   Undecaprenylphosphate + UDPMurAc(oyl-L-Ala-D-gamma-Glu-L-Lys-D-Ala-D-Ala) <=> UMP + MurAc(oyl-L-Ala-D-gamma-Glu-L-Lys-D-Ala-D-Ala)-diphospho- undecaprenol  (cyrosol)

4. UDP-N-acetylglucosamine-N-acetylmuramyl-(pentapeptide)pyrophosphoryl-undecaprenol N-acetylglucosamine transferase, EC 2.4.1.227
   UDP-N-acetylglucosamine + MurAc(oyl-L-Ala-D-gamma-Glu-L-Lys-D-Ala-D-Ala)-diphospho- undecaprenol <=> Undecaprenyl-diphospho-N-acetylmuramoyl-(N-acetylglucosamine)-L-alanyl-gamma-D-glutamyl-L-lysyl-D-alanyl-D-alanine + UDP  (cyrosol)

5. Undecaprenyl-diphospho-N-acetylmuramoyl-(N-acetylglucosamine)-, EC 6.3.1.2
   ATP + NH3 + Undecaprenyl-diphospho-N-acetylmuramoyl-(N-acetylglucosamine)-L-alanyl-gamma-D-glutamyl-L-lysyl-D-alanyl-D-alanine => H+ + ADP + Phosphate + Undecaprenyl-diphospho-N-acetylmuramoyl-(N-acetylglucosamine)-L-alanyl-D-isoglutaminyl-L-lysyl-D-alanyl-D-alanine  (cyrosol)

6. UDP-N-acetylglucosamine-N-acetylmuramyl-(pentapeptide)pyrophosphoryl-undecaprenol N-acetylglucosamine transferase, EC 2.4.1.227
   UDP-N-acetylglucosamine + Undecaprenyl-diphospho-N-acetylmuramoyl-L-alanyl-D-glutamyl-meso-2-6-diaminopimeloyl-D-alanyl-D-alanine <=> Undecaprenyl-diphospho-N-acetylmuramoyl--N-acetylglucosamine-L-ala-D-glu-meso-2-6-diaminopimeloyl-D-ala-D-ala + UDP  (cyrosol)